Plasmodium falciparum 3D7_GCF_000002765.6.seed (wupeng1998/PEAR): Lipopolysaccharide biosynthesis
Organism: Plasmodium falciparum 3D7
18 reactions and 2 genes.
The model file names no subsystems; reactions are grouped by the subsystem or pathway that their identifiers have in BiGG, VMH, KEGG or MetaCyc, so a group may be only a fragment of its pathway.

1. (R)-3-Hydroxytetradecanoly-[acyl-carrier-protein]:UDP-N-acetyl-glucosamine 3-O-(3-hydroxytetradecanoyl)transferase, EC 2.3.1.129
   UDP-N-acetylglucosamine + H+ + HMA => UDP-3-O-(beta-hydroxymyristoyl)-N-acetylglucosamine + ACP  (cytosol)
   Genes: XP_001349595.1

2. UDP-3-O-[(3R)-3-hydroxymyristoyl]-N-acetylglucosamine amidohydrolase, EC 3.5.1.108
   H2O + UDP-3-O-(beta-hydroxymyristoyl)-N-acetylglucosamine => Acetate + UDP-3-O-(beta-hydroxymyristoyl)-D-glucosamine  (cytosol)

3. (3R)-3-hydroxymyristoyl-[acyl-carrier protein]:UDP-3-O-[(3R)-3-hydroxymyristoyl]-alpha-D-glucosamine N-acetyltransferase, EC 2.3.1.191
   UDP-3-O-(beta-hydroxymyristoyl)-D-glucosamine + HMA => UDP-2,3-bis(3-hydroxytetradecanoyl)glucosamine + ACP  (cytosol)

4. UDP-2,3-bis(3-hydroxytetradecanoyl)glucosamine:2,3-bis-(3-hydroxytetradecanoyl)-alpha-D-glucosaminyl-1-phosphate 2,3-bis(3-hydroxytetradecanoyl)-glucosaminyltransferase, EC 2.4.1.182
   UDP-2,3-bis(3-hydroxytetradecanoyl)glucosamine + Lipid X => UDP + Lipid A disaccharide  (cytosol)

5. ATP:2,3,2',3'-tetrakis(3-hydroxytetradecanoyl)-D-glucosaminyl-beta-D-1,6-glucosaminyl-alpha-phosphate 4-O'-phosphotransferase, EC 2.7.1.130
   ATP + Lipid A disaccharide => ADP + H+ + Lipid IV(A)  (cytosol)
   Genes: XP_001347352.2

6. CMP-3-deoxy-D-manno-oct-2-ulosonate:lipid IVA 3-deoxy-D-manno-oct-2-ulosonate transferase, EC 2.4.99.12
   CMP-KDO + Lipid IV(A) => CMP + H+ + KDO-lipid IV(A)  (cytosol)

7. CMP-3-deoxy-D-manno-oct-2-ulosonate:(KDO)-lipid IVA 3-deoxy-D-manno-oct-2-ulosonate transferase, EC 2.4.99.13
   KDO-lipid IV(A) + CMP-KDO => CMP + H+ + kdo2-lipid iva  (cytosol)

8. Endotoxin Synthesis (lauroyl transferase), EC 2.3.1.-, 2.3.1.241
   kdo2-lipid iva + Dodecanoyl-ACP => Lauroyl-KDO2-lipid IV(A) + ACP  (cytosol)

9. Endotoxin Synthesis (myristoyl transferase), EC 2.3.1.-
   Lauroyl-KDO2-lipid IV(A) + Myristoyl-ACP => kdo2-lipid a + ACP  (cytosol)

10. UDP-2,3-bis[(3R)-3-hydroxymyristoyl]-alpha-D-glucosamine 2,3-bis[(3R)-3-hydroxymyristoyl]-beta-D-glucosaminyl 1-phosphate phosphohydrolase, EC 3.6.1.54
   H2O + UDP-2,3-bis(3-hydroxytetradecanoyl)glucosamine => 2 H+ + UMP + Lipid X  (cytosol)

11. phosphoenolpyruvate:D-arabinose-5-phosphate C-(1-carboxyvinyl)transferase (phosphate-hydrolysing, 2-carboxy-2-oxoethyl-forming), EC 2.5.1.55, 4.1.2.16
   H2O + Phosphoenolpyruvate + D-Arabinose5-phosphate => 3-Deoxy-D-manno-octulosonate8-phosphate + Phosphate  (cytosol)

12. 3-Deoxy-D-manno-octulosonate-8-phosphate 8-phosphohydrolase, EC 3.1.3.45
   H2O + 3-Deoxy-D-manno-octulosonate8-phosphate => KDO + Phosphate  (cytosol)

13. CTP:3-deoxy-D-manno-octulosonate cytidylyltransferase, EC 2.7.7.38
   CTP + KDO => PPi + H+ + CMP-KDO  (cytosol)

14. D-glycero-beta-D-manno-heptose-7-phosphate aldose-ketose-isomerase, EC 5.3.1.28
   Sedoheptulose7-phosphate => D-Glycero-D-manno-heptose7-phosphate  (cytosol)

15. ATP:D-glycero-beta-D-manno-heptose 7-phosphate 1-phosphotransferase, EC 2.7.1.167
   D-Glycero-D-manno-heptose7-phosphate + ATP => D-Glycero-D-manno-heptose1-7-bisphosphate + ADP + H+  (cytosol)

16. D-glycero-beta-D-manno-heptose 1,7-bisphosphate 7-phosphohydrolase, EC 3.1.3.82
   H2O + D-Glycero-D-manno-heptose1-7-bisphosphate => D-Glycero-D-manno-heptose1-phosphate + Phosphate  (cytosol)

17. ATP:D-glycero-beta-D-manno-heptose 1-phosphate adenylyltransferase, EC 2.7.7.70
   ATP + D-Glycero-D-manno-heptose1-phosphate => ADP-D-glycero-D-manno-heptose + PPi  (cytosol)

18. ADP-D-glycero-D-manno-heptose 6-epimerase, EC 5.1.3.20
   ADP-D-glycero-D-manno-heptose => ADP-L-glycero-D-manno-heptose  (cytosol)